NparisiiERTm1 (maureencarey/paradigm): genome-scale metabolic model of an organism or community that the file does not name
File gf_NparisiiERTm1.xml in the GitHub repository maureencarey/paradigm.

The model has 847 reactions, 818 metabolites and 157 genes. Metabolites by compartment: cytosol 671, extracellular space 138, periplasm 8, extracellular 1.
The model file names no subsystems; reactions are grouped by the subsystem or pathway that their identifiers have in BiGG, VMH, KEGG or MetaCyc, so a group may be only a fragment of its pathway.

Subsystems (reactions, genes):
- Exchange and demand reactions: 137, 0
- Transport: 102, 12
- Glycerolipid metabolism: 89, 7
- Reactions with no subsystem: 57, 20
- Transport, extracellular: 55, 5
- Glycerophospholipid metabolism: 48, 9
- Nucleotide Salvage Pathway: 40, 19
- Cofactor and Prosthetic Group Biosynthesis: 30, 19
- tRNA charging: 19, 20
- Alternate Carbon Metabolism: 18, 12
- Cell Envelope Biosynthesis: 15, 6
- Glycolysis / Gluconeogenesis: 13, 10
- Tyrosine, Tryptophan, and Phenylalanine Metabolism: 13, 1
- Fatty Acid Metabolism: 10, 2
- Phospholipid Biosynthesis: 10, 8
- Lipids: 10, 2
- Fatty acid activation: 8, 1
- Pentose phosphate pathway: 8, 6
- Transport, Inner Membrane: 7, 1
- Oxidative Phosphorylation: 6, 6
- Nucleotide Metabolism: 6, 3
- Fatty acid elongation: 6, 1
- Methionine Metabolism: 5, 3
- Pyruvate metabolism: 4, 3
- Cysteine Metabolism: 4, 7
- Valine, leucine and isoleucine degradation: 4, 3
- N-Glycan biosynthesis: 4, 3
- Glutamate metabolism: 3, 1
- Purine and Pyrimidine Biosynthesis: 3, 5
- Glutathione metabolism: 3, 1
- Energy Metabolism: 3, 1
- Glycine and Serine Metabolism: 3, 1
- Purine metabolism: 3, 2
- Folate biosynthesis: 3, 1
- Phosphoglycerolipid metabolism: 3, 0
- Biomass and maintenance functions: 2, 5
- Aminosugars metabolism: 2, 2
- Cholesterol metabolism: 2, 1
- Redox Metabolism: 2, 1
- Amino sugar and nucleotide sugar metabolism: 2, 2
- Fatty Acid Degradation: 2, 1
- Sterol Metabolism: 2, 2
- Pyrimidine metabolism: 2, 2
- Starch and sucrose metabolism: 2, 2
- Lipid & Cell Wall Metabolism: 2, 2
- Carbohydrates and related molecules: 2, 1
- Methylglyoxal Metabolism: 2, 2
- Nitrogen metabolism: 2, 1
- Nucleotides: 2, 2
- Fructose and mannose metabolism: 2, 1
- TCA cycle: 2, 2
- Butanoate metabolism: 2, 1
- Inositol phosphate metabolism: 2, 1
- One carbon pool by folate: 2, 1
- Arginine and proline metabolism: 2, 1
- Anaplerotic Reactions: 2, 1
- Central Metabolism: 2, 1
- Selenoamino acid metabolism: 2, 1
- ATP-driven transport: 2, 0
- Alanine and Aspartate Metabolism: 2, 0
- Glyoxylate Metabolism: 2, 0
- Membrane bioenergetics: 2, 0
- Vitamin B6 metabolism: 2, 0
- Folate Metabolism: 1, 1
- Teichoic acid biosynthesis: 1, 1
- iron metabolism: 1, 1
- Gluconeogenesis: 1, 2
- Glycerolipid Synthesis: 1, 1
- Cofactor recycling: 1, 1
- Membrane Lipid Metabolism: 1, 1
- ROS Detoxification: 1, 1
- Riboflavin metabolism: 1, 1
- Fatty acid biosynthesis: 1, 1
- ORN transport: 1, 1
- Phosphate and sulfur: 1, 1
- Other Amino Acid Metabolism: 1, 1
- Phospholipid Metabolism: 1, 1
- Sphingolipid metabolism: 1, 2
- Quinone Biosynthesis: 1, 1
- Glycine, serine and threonine metabolism: 1, 1
- Biotin metabolism: 1, 1
- Valine, leucine, and isoleucine metabolism: 1, 1
- Lipid Metabolism: 1, 1
- Translation: 1, 1
- Biosynthesis of unsaturated fatty acids: 1, 1
- Alternate Carbon, Butanediol Metabolism: 1, 3
- SUC transport: 1, 0
- Glycolysis/Gluconeogensis/Butanoate metabolism: 1, 0
- Fatty acid synthesis: 1, 0
- Amino acids and related molecules: 1, 0
- Pyruvate metabolism;Glyoxylate metabolism: 1, 0
- Intracellular demand: 1, 0
- Secondary transporters: 1, 0
- Glycogen and sucrose metabolism: 1, 0
- Pyruvate Met: 1, 0
- Citric Acid Cycle: 1, 0
- Calvin cycle/Pentose phosphate pathway: 1, 0
- Glyoxylate and dicarboxylate metabolism: 1, 0
- Pyridoxine Metabolism: 1, 0
- Amino acid metabolism: Cysteine and Methionine metabolism: 1, 0
- Photorespiration/Glyoxylate Degredation: 1, 0
- Urea cycle/amino group metabolism: 1, 0

Biomass reaction generic_biomass: 0.1364 L-Alanine + 0.1349 L-Arginine + 0.6245 L-Asparagine + 0.2994 L-Aspartate + 60.01 ATP + 0.0674 L-Cysteine + 0.1353 L-Glutamine + 0.3505 L-Glutamate + 0.1827 Glycine + 0.1063 L-Histidine + 0.3566 L-Isoleucine + 0.3405 L-Leucine + 0.5124 L-Lysine + 0.1019 L-Methionine + 0.1823 L-Phenylalanine + 0.1085 L-Proline + 0.3055 L-Serine + 0.2045 L-Threonine + 0.02095 L-Tryptophan + 0.1379 L-Tyrosine + 0.203 L-Valine => 59.81 ADP + biomass + 59.81 H+ + 59.806 Phosphate

Biomass reaction protein aggregate reaction for biomass: 0.1364 L-Alanyl-tRNA(Ala) + 0.1349 L-Arginyl-tRNA(Arg) + 0.6245 L-Asparaginyl-tRNA(Asn) + 0.2994 L-Aspartyl-tRNA(Asp) + 0.0674 L-Cysteinyl-tRNA(Cys) + 0.1 N Formylmethionyl tRNA + 0.1353 L-Glutaminyl-tRNA(Gln) + 0.3505 L-Glutamyl-tRNA(Glu) + 0.1827 Glycyl-tRNA(Gly) + 0.1063 L-Histidyl-tRNA(His) + 0.3566 L-Isoleucyl-tRNA(Ile) + 0.3405 L Leucyl tRNA Leu + 0.5124 L-Lysine-tRNA (Lys) + 0.1019 L-Methionyl-tRNA (Met) + 0.1823 L-Phenylalanyl-tRNA(Phe) + 0.1085 L-Prolyl-tRNA(Pro) + 0.3055 L-Seryl-tRNA(Ser) + 0.2045 L-Threonyl-tRNA(Thr) + 0.02095 L-Tryptophanyl-tRNA(Trp) + 0.1379 L-Tyrosyl-tRNA(Tyr) + 0.203 L-Valyl-tRNA(Val) => protein